AGORA2 Staphylococcus saprophyticus subsp saprophyticus ATCC 15305: Histidine metabolism
Organism: Staphylococcus saprophyticus subsp saprophyticus ATCC 15305
16 reactions and 20 genes.

- ATP + 5-Phospho-alpha-D-ribose 1-diphosphate → Diphosphate + 1-(5-Phosphoribosyl)-ATP in the cytosol. ATP phosphoribosyltransferase (EC 2.4.2.17), encoded by 342451.11.435_1.peg or 342451.11.436_2.peg.
- Water + 1-(5-Phosphoribosyl)-ATP → proton + Diphosphate + 1-(5-Phosphoribosyl)-AMP in the cytosol. phosphoribosyl-ATP pyrophosphatase (EC 3.6.1.31), encoded by 342451.11.428_5_4.peg.
- Water + 1-(5-Phosphoribosyl)-AMP → 1-(5-Phosphoribosyl)-5-[(5-phosphoribosylamino)methylideneamino]imidazole-4-carboxamide in the cytosol. phosphoribosyl-AMP cyclohydrolase (EC 3.5.4.19), encoded by 342451.11.428_5_4.peg.
- 1-(5-Phosphoribosyl)-5-[(5-phosphoribosylamino)methylideneamino]imidazole-4-carboxamide ⇌ 5-[(5-phospho-1-deoxyribulos-1-ylamino)methylideneamino]-1-(5-phosphoribosyl)imidazole-4-carboxamide in the cytosol. 1-(5-phosphoribosyl)-5-[(5-phosphoribosylamino)methylideneamino)imidazole-4-carboxamide isomerase (EC 5.3.1.16), encoded by 342451.11.430_6.peg.
- L-glutamine + 5-[(5-phospho-1-deoxyribulos-1-ylamino)methylideneamino]-1-(5-phosphoribosyl)imidazole-4-carboxamide → 5-Amino-1-(5-Phospho-D-ribosyl)imidazole-4-carboxamide + D-erythro-1-(Imidazol-4-yl)glycerol 3-phosphate + L-glutamate + proton in the cytosol. Imidazole-glycerol-3-phosphate synthase (EC 2.4.2.-), encoded by 342451.11.431_7.peg.
- D-erythro-1-(Imidazol-4-yl)glycerol 3-phosphate → Water + 3-(Imidazol-4-yl)-2-oxopropyl phosphate in the cytosol. imidazoleglycerol-phosphate dehydratase (EC 4.2.1.19), encoded by 342451.11.432_8.peg.
- 2-Oxoglutarate + L-Histidinol phosphate ⇌ L-glutamate + 3-(Imidazol-4-yl)-2-oxopropyl phosphate in the cytosol. Histidinol-phosphate aminotransferase (EC 2.6.1.9), encoded by 342451.11.433_9.peg.
- Water + L-Histidinol + 2 Nicotinamide adenine dinucleotide → 3 proton + L-histidine + 2 Nicotinamide adenine dinucleotide - reduced in the cytosol. histidinol dehydrogenase (EC 1.1.1.23), encoded by 342451.11.434_15.peg.
- L-histidine → Ammonium + Urocanate in the cytosol. Histidase (EC 4.3.1.3), encoded by g.966.peg.2462.
- Water + Urocanate → 4-Imidazolone-5-propanoate in the cytosol. Urocanase (EC 4.2.1.49), encoded by g.966.peg.2153.
- 4-Imidazolone-5-propanoate + Water → N-Formimidoyl-L-glutamate + proton in the cytosol. Imidazolonepropionase (EC 3.5.2.7), encoded by g.966.peg.2098 or (g.966.peg.916 or g.966.peg.2039).
- N-Formimidoyl-L-glutamate + Water + proton → Formamide + L-glutamate in the cytosol. formimidoylglutamase (EC 3.5.3.8), encoded by (g.966.peg.2318 or g.966.peg.2349) or g.966.peg.19.
- L-Histidinol + Nicotinamide adenine dinucleotide ⇌ proton + L-Histidinal + Nicotinamide adenine dinucleotide - reduced in the cytosol. L-histidinol:NAD+ oxidoreductase, encoded by g.966.peg.1351 or g.966.peg.1351.
- Water + L-Histidinal + Nicotinamide adenine dinucleotide → 2 proton + L-histidine + Nicotinamide adenine dinucleotide - reduced in the cytosol. L-histidinal:NAD+ oxidoreductase, encoded by g.966.peg.1351 or g.966.peg.1351.
- Water + imidazole-4-acetaldehyde + Nicotinamide adenine dinucleotide → 2 proton + imidazol-4-ylacetate + Nicotinamide adenine dinucleotide - reduced in the cytosol. Imidazole Acetaldeyde Dehydrogenase (EC 1.2.1.3), encoded by g.966.peg.2232 or g.966.peg.2478.
- Water + Indole-3-acetamide → indole-3-acetate + Ammonium in the cytosol. iad[c] amidohydrolase (EC 3.5.1.4), encoded by g.966.peg.642.

Genes: 342451.11.435_1.peg, 342451.11.436_2.peg, g.966.peg.2318, g.966.peg.2349, g.966.peg.19, g.966.peg.2462, 342451.11.434_15.peg, g.966.peg.1351, 342451.11.433_9.peg, 342451.11.431_7.peg, 342451.11.432_8.peg, g.966.peg.2232, g.966.peg.2478, g.966.peg.642, g.966.peg.2098, g.966.peg.916, g.966.peg.2039, 342451.11.428_5_4.peg, 342451.11.430_6.peg, g.966.peg.2153